Transport in an organism or community that the file does not name
Subsystem of NT5045 (franciscozorrilla/melanie_screen_GEMs), a genome-scale metabolic model of an organism or community that the file does not name. It holds 73 reactions and 56 genes.
The model file names no subsystems; reactions are grouped by the subsystem or pathway that their identifiers have in BiGG, VMH, KEGG or MetaCyc, so a group may be only a fragment of its pathway.

1. 2 Phosphoglycolate transport inout via proton symport
   H+ [extracellular space] + 2-Phosphoglycolate [extracellular space] ⇌ 2-Phosphoglycolate [cytosol] + H+ [cytosol]

2. N-Acetyl-D-glucosamine transport via PEP:Pyr PTS
   Phosphoenolpyruvate [cytosol] + N-Acetyl-D-glucosamine [extracellular space] → N-Acetyl-D-glucosamine 6-phosphate [cytosol] + Pyruvate [cytosol]
   Genes: NZ_NNSR01000041_1_23 or (NZ_NNSR01000041_1_38 and NZ_NNSR01000041_1_39)

3. L-alanine transport via ABC system
   ATP [cytosol] + H2O [cytosol] + L-Alanine [extracellular space] → ADP [cytosol] + L-Alanine [cytosol] + H+ [cytosol] + Phosphate [cytosol]
   Genes: NZ_NNSR01000046_1_50

4. L-arabinose transport via ABC system, EC 3.6.3.17
   ATP [cytosol] + H2O [cytosol] + L-Arabinose [extracellular space] → ADP [cytosol] + L-Arabinose [cytosol] + H+ [cytosol] + Phosphate [cytosol]
   Genes: NZ_NNSR01000036_1_6 and NZ_NNSR01000072_1_17

5. L-arabinose transport via proton symport
   L-Arabinose [extracellular space] + H+ [extracellular space] ⇌ L-Arabinose [cytosol] + H+ [cytosol]

6. Calcium efflux  via ABC system, EC 3.6.3, 3.6.3.8
   ATP [cytosol] + Calcium [cytosol] + H2O [cytosol] → ADP [cytosol] + H+ [cytosol] + Phosphate [cytosol] + Calcium [extracellular space]
   Genes: NZ_NNSR01000072_1_28

7. Cadmium transport out via ABC system, EC 3.6.3.46
   ATP [cytosol] + Cadmium [cytosol] + H2O [cytosol] → ADP [cytosol] + H+ [cytosol] + Phosphate [cytosol] + Cadmium [extracellular space]
   Genes: NZ_NNSR01000038_1_48 or NZ_NNSR01000069_1_21

8. Choline transport via ABC system
   ATP [cytosol] + H2O [cytosol] + Choline [extracellular space] → ADP [cytosol] + Choline [cytosol] + H+ [cytosol] + Phosphate [cytosol]
   Genes: NZ_NNSR01000023_1_46

9. Citrate transport via acetate antiport
   Acetate [cytosol] + Citrate [extracellular space] → Citrate [cytosol] + Acetate [extracellular space]

10. Cobalt transport via ABC system
   ATP [cytosol] + H2O [cytosol] + Co2+ [extracellular space] → ADP [cytosol] + Co2+ [cytosol] + H+ [cytosol] + Phosphate [cytosol]
   Genes: NZ_NNSR01000026_1_95 or NZ_NNSR01000046_1_50 or (NZ_NNSR01000072_1_10 and NZ_NNSR01000072_1_11 and NZ_NNSR01000072_1_9)

11. COAt
   CoA [extracellular space] ⇌ CoA [cytosol]

12. Cytosine transport in via proton symport
   Cytosine [extracellular space] + H+ [extracellular space] → Cytosine [cytosol] + H+ [cytosol]
   Genes: NZ_NNSR01000038_1_38

13. Copper export via ATPase, EC 3.6.3.4
   ATP [cytosol] + Cu2+ [cytosol] + H2O [cytosol] → ADP [cytosol] + H+ [cytosol] + Phosphate [cytosol] + Cu2+ [extracellular space]
   Genes: NZ_NNSR01000042_1_10

14. D-alanine transport via proton symport
   D-Alanine [extracellular space] + H+ [extracellular space] ⇌ D-Alanine [cytosol] + H+ [cytosol]
   Genes: NZ_NNSR01000073_1_210

15. Dodecanoate transport via proton symport
   Dodecanoate (n-C12:0) [periplasm] + H+ [periplasm] → Dodecanoate (n-C12:0) [cytosol] + H+ [cytosol]

16. Dextrin transport in via proton symport
   H+ [extracellular space] + Dextrin [extracellular space] → H+ [cytosol] + Dextrin [cytosol]

17. Dipeptide transport via ABC system  cgly
   ATP [cytosol] + H2O [cytosol] + Cys-Gly [extracellular space] → ADP [cytosol] + Cys-Gly [cytosol] + H+ [cytosol] + Phosphate [cytosol]

18. D-serine transport via proton symport
   H+ [extracellular space] + D-Serine [extracellular space] ⇌ H+ [cytosol] + D-Serine [cytosol]
   Genes: NZ_NNSR01000073_1_210

19. Iron (II) transport via ABC system
   ATP [cytosol] + H2O [cytosol] + Fe2+ [extracellular space] → ADP [cytosol] + Fe2+ [cytosol] + H+ [cytosol] + Phosphate [cytosol]
   Genes: NZ_NNSR01000028_1_38 or (NZ_NNSR01000028_1_38 and NZ_NNSR01000028_1_39)

20. Folate transport via proton simport
   H+ [extracellular space] + Folate [extracellular space] ⇌ H+ [cytosol] + Folate [cytosol]

21. Formate transport in via proton symport
   Formate [extracellular space] + H+ [extracellular space] → Formate [cytosol] + H+ [cytosol]
   Genes: NZ_NNSR01000028_1_44

22. D-fructose transport via PEP:Pyr PTS
   Phosphoenolpyruvate [cytosol] + D-Fructose [extracellular space] → D-Fructose 1-phosphate [cytosol] + Pyruvate [cytosol]
   Genes: NZ_NNSR01000041_1_23 or NZ_NNSR01000041_1_40 or (NZ_NNSR01000041_1_38 and NZ_NNSR01000041_1_39) or (NZ_NNSR01000041_1_38 and NZ_NNSR01000041_1_39 and NZ_NNSR01000041_1_40)

23. Galactitol transport via PEP:Pyr PTS
   Phosphoenolpyruvate [cytosol] + Galactitol [extracellular space] → Galactitol 1-phosphate [cytosol] + Pyruvate [cytosol]
   Genes: NZ_NNSR01000041_1_23

24. D-glucosamine transport via PEP:Pyr PTS
   Phosphoenolpyruvate [cytosol] + D-Glucosamine [extracellular space] → D-Glucosamine 6-phosphate [cytosol] + Pyruvate [cytosol]
   Genes: NZ_NNSR01000041_1_23 or (NZ_NNSR01000041_1_38 and NZ_NNSR01000041_1_39)

25. D-glucose transport via PEP:Pyr PTS
   Phosphoenolpyruvate [cytosol] + D-Glucose [extracellular space] → D-Glucose 6-phosphate [cytosol] + Pyruvate [cytosol]
   Genes: NZ_NNSR01000041_1_23 or (NZ_NNSR01000041_1_38 and NZ_NNSR01000041_1_39)

26. D-glucuronate transport via proton symport, reversible
   D-Glucuronate [extracellular space] + H+ [extracellular space] ⇌ D-Glucuronate [cytosol] + H+ [cytosol]

27. L-glutamine transport via ABC system, EC 3.6.3.21
   ATP [cytosol] + H2O [cytosol] + L-Glutamine [extracellular space] → ADP [cytosol] + L-Glutamine [cytosol] + H+ [cytosol] + Phosphate [cytosol]
   Genes: NZ_NNSR01000026_1_151 or (NZ_NNSR01000028_1_56 and NZ_NNSR01000028_1_57)

28. L-glutamate transport via ABC system, EC 3.6.3.21
   ATP [cytosol] + H2O [cytosol] + L-Glutamate [extracellular space] → ADP [cytosol] + L-Glutamate [cytosol] + H+ [cytosol] + Phosphate [cytosol]
   Genes: NZ_NNSR01000026_1_150 and NZ_NNSR01000026_1_151

29. L glutamate transport via proton symport  reversible
   L-Glutamate [extracellular space] + H+ [extracellular space] ⇌ L-Glutamate [cytosol] + H+ [cytosol]
   Genes: NZ_NNSR01000039_1_27

30. Na+/glutamate symport
   L-Glutamate [extracellular space] + Sodium [extracellular space] → L-Glutamate [cytosol] + Sodium [cytosol]
   Genes: NZ_NNSR01000039_1_27

31. Glycine betaine transport via proton symport, reversible
   Glycine betaine [extracellular space] + H+ [extracellular space] ⇌ Glycine betaine [cytosol] + H+ [cytosol]

32. Sn-Glycerol 3-phosphate transport via ABC system, EC 3.6.3.20
   ATP [cytosol] + H2O [cytosol] + Glycerol 3-phosphate [extracellular space] → ADP [cytosol] + Glycerol 3-phosphate [cytosol] + H+ [cytosol] + Phosphate [cytosol]
   Genes: NZ_NNSR01000036_1_5 or (NZ_NNSR01000045_1_16 and NZ_NNSR01000073_1_183)

33. Hexadecanoate transport via proton symport
   H+ [periplasm] + Hexadecanoate (n-C16:0) [periplasm] → H+ [cytosol] + Hexadecanoate (n-C16:0) [cytosol]

34. L-histidine transport via ABC system, EC 3.6.3.21
   ATP [cytosol] + H2O [cytosol] + L-Histidine [extracellular space] → ADP [cytosol] + H+ [cytosol] + L-Histidine [cytosol] + Phosphate [cytosol]
   Genes: NZ_NNSR01000046_1_50

35. Indoleacetaldehyde transport  extracellular
   Indole 3 acetaldehyde [cytosol] ⇌ Indole 3 acetaldehyde [extracellular space]

36. L-isoleucine transport via ABC system
   ATP [cytosol] + H2O [cytosol] + L-Isoleucine [extracellular space] → ADP [cytosol] + H+ [cytosol] + L-Isoleucine [cytosol] + Phosphate [cytosol]
   Genes: NZ_NNSR01000046_1_50

37. Inositol transport in via ABC transport
   ATP [cytosol] + H2O [cytosol] + Myo-Inositol [extracellular space] → ADP [cytosol] + H+ [cytosol] + Myo-Inositol [cytosol] + Phosphate [cytosol]

38. Isethionate transport via ABC system
   ATP [cytosol] + H2O [cytosol] + Isethionate [extracellular space] → ADP [cytosol] + H+ [cytosol] + Phosphate [cytosol] + Isethionate [cytosol]
   Genes: NZ_NNSR01000074_1_44

39. Lactose transport via ABC system (import)
   ATP [cytosol] + H2O [cytosol] + Lactose [extracellular space] → ADP [cytosol] + H+ [cytosol] + Lactose [cytosol] + Phosphate [cytosol]
   Genes: NZ_NNSR01000036_1_5

40. L-leucine transport via ABC system
   ATP [cytosol] + H2O [cytosol] + L-Leucine [extracellular space] → ADP [cytosol] + H+ [cytosol] + L-Leucine [cytosol] + Phosphate [cytosol]
   Genes: NZ_NNSR01000046_1_50

41. L-leucine transport in via sodium symport
   L-Leucine [periplasm] + Sodium [periplasm] ⇌ L-Leucine [cytosol] + Sodium [cytosol]

42. Maltose transport via ABC system, EC 3.6.3.19
   ATP [cytosol] + H2O [cytosol] + Maltose [extracellular space] → ADP [cytosol] + H+ [cytosol] + Maltose [cytosol] + Phosphate [cytosol]
   Genes: NZ_NNSR01000073_1_182 or (NZ_NNSR01000045_1_16 and NZ_NNSR01000073_1_183) or (NZ_NNSR01000072_1_17 and NZ_NNSR01000072_1_18) or (NZ_NNSR01000073_1_182 and NZ_NNSR01000073_1_183)

43. D-mannose transport via PEP:Pyr PTS
   Phosphoenolpyruvate [cytosol] + D-Mannose [extracellular space] → D-Mannose 6-phosphate [cytosol] + Pyruvate [cytosol]
   Genes: NZ_NNSR01000041_1_23 or (NZ_NNSR01000041_1_38 and NZ_NNSR01000041_1_39)

44. L-methionine transport via ABC system
   ATP [cytosol] + H2O [cytosol] + L-Methionine [extracellular space] → ADP [cytosol] + H+ [cytosol] + L-Methionine [cytosol] + Phosphate [cytosol]
   Genes: NZ_NNSR01000023_1_31 or NZ_NNSR01000045_1_18 or NZ_NNSR01000046_1_50

45. Magnesium transport in/out via permease (no H+)
   Magnesium [extracellular space] → Magnesium [cytosol]
   Genes: NZ_NNSR01000049_1_8

46. Manganese transport via ABC system, EC 3.6.3.35
   ATP [cytosol] + H2O [cytosol] + Mn2+ [extracellular space] → ADP [cytosol] + H+ [cytosol] + Mn2+ [cytosol] + Phosphate [cytosol]
   Genes: NZ_NNSR01000072_1_45

47. Molybdate transport via ABC system, EC 3.6.3.29
   ATP [cytosol] + H2O [cytosol] + Molybdate [extracellular space] → ADP [cytosol] + H+ [cytosol] + Molybdate [cytosol] + Phosphate [cytosol]
   Genes: NZ_NNSR01000063_1_57

48. Methanesulfonate transport via ABC system
   ATP [cytosol] + H2O [cytosol] + Methanesulfonate [extracellular space] → ADP [cytosol] + H+ [cytosol] + Methanesulfonate [cytosol] + Phosphate [cytosol]
   Genes: NZ_NNSR01000074_1_44

49. Sodium proton antiporter (H:NA is 2)
   Sodium [cytosol] + 2 H+ [extracellular space] → 2 H+ [cytosol] + Sodium [extracellular space]
   Genes: NZ_NNSR01000073_1_194

50. Nickel transport via ABC system, EC 3.6.3.24
   ATP [cytosol] + H2O [cytosol] + Nickel [extracellular space] → ADP [cytosol] + H+ [cytosol] + Nickel [cytosol] + Phosphate [cytosol]
   Genes: NZ_NNSR01000045_1_18

51. Nitrite transport in via proton symport, reversible
   H+ [extracellular space] + Nitrite [extracellular space] ⇌ H+ [cytosol] + Nitrite [cytosol]

52. O-antigen unit (O5) translocase
   H+ [periplasm] + Undecaprenyl diphosphate galactose-rhamnose-mannose-abequose-acetyl [cytosol] → H+ [cytosol] + Undecaprenyl diphosphate galactose-rhamnose-mannose-abequose-acetyl [periplasm]

53. O-antigen unit (O5) translocase
   Undecaprenyl diphosphate galactose-rhamnose-mannose-abequose-acetyl [periplasm] → Undecaprenyl diphosphate galactose-rhamnose-mannose-abequose-acetyl [extracellular space]

54. Octadecanoate transport via proton symport
   H+ [periplasm] + Octadecanoate (n-C18:0) [periplasm] → H+ [cytosol] + Octadecanoate (n-C18:0) [cytosol]

55. Octadecenoate transport via proton symport
   H+ [periplasm] + Octadecenoate (n-C18:1) [periplasm] → H+ [cytosol] + Octadecenoate (n-C18:1) [cytosol]

56. Phosphate transport via ABC system, EC 3.6.3.27
   ATP [cytosol] + H2O [cytosol] + Phosphate [extracellular space] → ADP [cytosol] + H+ [cytosol] + 2 Phosphate [cytosol]
   Genes: NZ_NNSR01000038_1_70 or NZ_NNSR01000038_1_73 or (NZ_NNSR01000038_1_70 and NZ_NNSR01000038_1_71) or (NZ_NNSR01000038_1_70 and NZ_NNSR01000038_1_73) or (NZ_NNSR01000038_1_70 and NZ_NNSR01000038_1_71 and NZ_NNSR01000038_1_72)

57. Phosphate transport in/out via three Na+ symporter
   3 Sodium [extracellular space] + Phosphate [extracellular space] → 3 Sodium [cytosol] + Phosphate [cytosol]
   Genes: NZ_NNSR01000038_1_66

58. Putrescine transport via ABC system, EC 3.6.3.31
   ATP [cytosol] + H2O [cytosol] + Putrescine [extracellular space] → ADP [cytosol] + H+ [cytosol] + Phosphate [cytosol] + Putrescine [cytosol]
   Genes: NZ_NNSR01000063_1_57 or (NZ_NNSR01000056_1_52 and NZ_NNSR01000056_1_72) or (NZ_NNSR01000056_1_73 and NZ_NNSR01000069_1_89)

59. D-ribose transport via ABC system, EC 3.6.3.17
   ATP [cytosol] + H2O [cytosol] + D-Ribose [extracellular space] → ADP [cytosol] + H+ [cytosol] + Phosphate [cytosol] + D-Ribose [cytosol]
   Genes: NZ_NNSR01000013_1_9

60. Riboflavin transport in via proton symport
   H+ [extracellular space] + Riboflavin [extracellular space] → H+ [cytosol] + Riboflavin [cytosol]
   Genes: NZ_NNSR01000069_1_116

61. L-serine transport via ABC system (periplasm)
   ATP [cytosol] + H2O [cytosol] + L-Serine [periplasm] → ADP [cytosol] + H+ [cytosol] + Phosphate [cytosol] + L-Serine [cytosol]
   Genes: NZ_NNSR01000046_1_50

62. Spermidine transport via ABC system, EC 3.6.3.31
   ATP [cytosol] + H2O [cytosol] + Spermidine [extracellular space] → ADP [cytosol] + H+ [cytosol] + Phosphate [cytosol] + Spermidine [cytosol]
   Genes: NZ_NNSR01000063_1_57 or (NZ_NNSR01000056_1_73 and NZ_NNSR01000069_1_89) or (NZ_NNSR01000056_1_71 and NZ_NNSR01000056_1_72 and NZ_NNSR01000056_1_73 and NZ_NNSR01000056_1_74)

63. Sulfur diffusion
   Sulfur [extracellular space] ⇌ Sulfur [cytosol]
   Genes: none (spontaneous)

64. Sucrose transport via PEP:Pyr PTS
   Phosphoenolpyruvate [cytosol] + Sucrose [extracellular space] → Pyruvate [cytosol] + Sucrose 6-phosphate [cytosol]
   Genes: NZ_NNSR01000041_1_23 or (NZ_NNSR01000041_1_38 and NZ_NNSR01000041_1_39)

65. Sulfate transport via ABC system, EC 3.6.3.25
   ATP [cytosol] + H2O [cytosol] + Sulfate [extracellular space] → ADP [cytosol] + H+ [cytosol] + Phosphate [cytosol] + Sulfate [cytosol]
   Genes: NZ_NNSR01000063_1_57 or NZ_NNSR01000069_1_89 or NZ_NNSR01000069_1_91 or (NZ_NNSR01000069_1_91 and NZ_NNSR01000069_1_92)

66. Trehalose  transport via ABC system
   ATP [cytosol] + H2O [cytosol] + Trehalose [extracellular space] → ADP [cytosol] + H+ [cytosol] + Phosphate [cytosol] + Trehalose [cytosol]

67. Trehalose transport via PEP:Pyr PTS, EC 2.7.1.69
   Phosphoenolpyruvate [cytosol] + Trehalose [extracellular space] → Pyruvate [cytosol] + Alpha,alpha'-Trehalose 6-phosphate [cytosol]
   Genes: NZ_NNSR01000041_1_23 or (NZ_NNSR01000041_1_38 and NZ_NNSR01000041_1_39)

68. Thiosulfate transport via ABC system, EC 3.6.3.25
   ATP [cytosol] + H2O [cytosol] + Thiosulfate [extracellular space] → ADP [cytosol] + H+ [cytosol] + Phosphate [cytosol] + Thiosulfate [cytosol]
   Genes: NZ_NNSR01000063_1_57 or NZ_NNSR01000069_1_89 or NZ_NNSR01000069_1_91 or (NZ_NNSR01000069_1_91 and NZ_NNSR01000069_1_92)

69. Tetradecanoate transport via proton symport
   H+ [periplasm] + Tetradecanoate (n-C14:0) [periplasm] → H+ [cytosol] + Tetradecanoate (n-C14:0) [cytosol]

70. L-valine transport via ABC system
   ATP [cytosol] + H2O [cytosol] + L-Valine [extracellular space] → ADP [cytosol] + H+ [cytosol] + Phosphate [cytosol] + L-Valine [cytosol]
   Genes: NZ_NNSR01000046_1_50

71. Zinc transport via ABC system, EC 3.6.3.5
   ATP [cytosol] + H2O [cytosol] + Zinc [extracellular space] → ADP [cytosol] + H+ [cytosol] + Phosphate [cytosol] + Zinc [cytosol]
   Genes: NZ_NNSR01000072_1_44 or NZ_NNSR01000072_1_45

72. Acetoin transport via ABC system
   ATP [cytosol] + H2O [cytosol] + R Acetoin [extracellular space] → ADP [cytosol] + H+ [cytosol] + Phosphate [cytosol] + R Acetoin [cytosol]
   Genes: NZ_NNSR01000023_1_30 and NZ_NNSR01000023_1_31 and NZ_NNSR01000074_1_6

73. Acetoin efflux  via ABC system
   ATP [cytosol] + H2O [cytosol] + R Acetoin [cytosol] → ADP [cytosol] + H+ [cytosol] + Phosphate [cytosol] + R Acetoin [extracellular space]
   Genes: NZ_NNSR01000023_1_30 and NZ_NNSR01000023_1_31 and NZ_NNSR01000074_1_6

Genes: NZ_NNSR01000041_1_23, NZ_NNSR01000041_1_38, NZ_NNSR01000041_1_39, NZ_NNSR01000023_1_30, NZ_NNSR01000023_1_31, NZ_NNSR01000074_1_6, NZ_NNSR01000046_1_50, NZ_NNSR01000036_1_6, NZ_NNSR01000072_1_17, NZ_NNSR01000072_1_28, NZ_NNSR01000038_1_48, NZ_NNSR01000069_1_21, NZ_NNSR01000023_1_46, NZ_NNSR01000026_1_95, NZ_NNSR01000072_1_10, NZ_NNSR01000072_1_11, NZ_NNSR01000072_1_9, NZ_NNSR01000038_1_38, NZ_NNSR01000042_1_10, NZ_NNSR01000073_1_210, NZ_NNSR01000028_1_38, NZ_NNSR01000028_1_39, NZ_NNSR01000028_1_44, NZ_NNSR01000041_1_40, NZ_NNSR01000026_1_151, NZ_NNSR01000028_1_56, NZ_NNSR01000028_1_57, NZ_NNSR01000026_1_150, NZ_NNSR01000039_1_27, NZ_NNSR01000036_1_5, NZ_NNSR01000045_1_16, NZ_NNSR01000073_1_183, NZ_NNSR01000074_1_44, NZ_NNSR01000073_1_182, NZ_NNSR01000072_1_18, NZ_NNSR01000045_1_18, NZ_NNSR01000049_1_8, NZ_NNSR01000072_1_45, NZ_NNSR01000063_1_57, NZ_NNSR01000073_1_194, NZ_NNSR01000038_1_70, NZ_NNSR01000038_1_73, NZ_NNSR01000038_1_71, NZ_NNSR01000038_1_72, NZ_NNSR01000038_1_66, NZ_NNSR01000056_1_52, NZ_NNSR01000056_1_72, NZ_NNSR01000056_1_73, NZ_NNSR01000069_1_89, NZ_NNSR01000013_1_9, NZ_NNSR01000069_1_116, NZ_NNSR01000056_1_71, NZ_NNSR01000056_1_74, NZ_NNSR01000069_1_91, NZ_NNSR01000069_1_92, NZ_NNSR01000072_1_44